# Cationic antimicrobial peptide (CAMP) resistance - Limnohabitans sp. 103DPR2
KEGG pathway lim01503
Organism: Limnohabitans sp. 103DPR2 (Prokaryotes > Bacteria > Betaproteobacteria > Limnohabitans)
Projected from a reference pathway through KEGG orthologs, so not all of it need apply to this organism.
Class: Human Diseases > Drug resistance: antimicrobial

Cationic antimicrobial peptides (CAMPs) play an important role in host defense against microbial infection and are key components of the innate immune response. These are found among all classes of life ranging from prokaryotes to humans. In addition to the natural peptides, thousands of synthetic variants have been produced. CAMPs weaken the integrity of the bacterial inner and outer membranes and subsequently kill bacterial cells. On the other hand, bacteria have developed a number of mechanisms against CAMPs. These resistance mechanisms include decreased affinity to CAMPs by substitution of anionic cell surface constituents with cationic molecules; biosynthesis and crosslinking of cell envelope components; external trapping mechanisms that bind or neutralize the CAMPs by direct secretion of proteins, or the release of CAMPs binding molecules from the host cell surface; membrane efflux pumps; and production of peptidases.

Interactions and regulation (reference wiring, genes placed by orthology):
Key: -> activation, -| inhibition, => induced expression, =| repressed expression, --- binding, -+- dissociation, ..> indirect effect, -/- lost interaction, ... state change.
prtC_1 -| LL-37

Genes:
eptA (L103DPR2_01460): Phosphoethanolamine transferase EptA [K03760; EC 2.7.8.43]
prtC_1 (L103DPR2_02207): Serralysin [K01406; EC 3.4.24.40]
